Phospholipid Biosynthesis;Fatty acid synthesis in the apicoplast;Phosphatidylethanolamine and phosphatidylserine metabolism;Utilization of phospholipids in an organism or community that the file does not name
Subsystem of pkno (Chenmengpin/computational-biology), a genome-scale metabolic model of an organism or community that the file does not name. It holds 9 reactions and 1 gene.

reaction | equation | compartment | EC | gene rule | PMID
1-acylglycerol-3-phosphate O-acyltransferase 1 (C16:0, C16:0) | lysophosphatidicacid(plasmodium,C16:0) + Palmitoyl-CoA(n-C16:0CoA) => CoenzymeA + phosphatidicacid(plasmodium,C16:0,C16:0) | cytosol | - | PKNH_1238000 | -
1-acylglycerol-3-phosphate O-acyltransferase 1 (C16:0, C18:0) | lysophosphatidicacid(plasmodium,C16:0) + Stearoyl-CoA(n-C18:0CoA) => CoenzymeA + phosphatidicacid(plasmodium,C16:0,C18:0) | cytosol | - | PKNH_1238000 | -
1-acylglycerol-3-phosphate O-acyltransferase 1 (C16:0, C18:1) | lysophosphatidicacid(plasmodium,C16:0) + Octadecenoyl-CoA(n-C18:1CoA) => CoenzymeA + phosphatidicacid(plasmodium,C16:0,C18:1) | cytosol | - | PKNH_1238000 | -
1-acylglycerol-3-phosphate O-acyltransferase 1 (C16:0, C18:2) | lysophosphatidicacid(plasmodium,C16:0) + linoleiccoenzymeA => phosphatidicacid(plasmodium,C16:0,C18:2) + CoenzymeA | cytosol | - | PKNH_1238000 | -
1-acylglycerol-3-phosphate O-acyltransferase 1 (C18:0, C18:0) | lysophosphatidicacid(plasmodium,C18:0) + Stearoyl-CoA(n-C18:0CoA) => CoenzymeA + phosphatidicacid(plasmodium,C18:0,C18:0) | cytosol | - | PKNH_1238000 | -
1-acylglycerol-3-phosphate O-acyltransferase 1 (C18:0, C18:1) | lysophosphatidicacid(plasmodium,C18:0) + Octadecenoyl-CoA(n-C18:1CoA) => CoenzymeA + phosphatidicacid(plasmodium,C18:0,C18:1) | cytosol | - | PKNH_1238000 | -
1-acylglycerol-3-phosphate O-acyltransferase 1 (C18:1,C18:1) | lysophosphatidicacid(plasmodium,C18:1) + Octadecenoyl-CoA(n-C18:1CoA) => CoenzymeA + phosphatidicacid(plasmodium,C18:1,C18:1) | cytosol | - | PKNH_1238000 | -
1-acylglycerol-3-phosphate O-acyltransferase 1 (C18:1,C18:2) | lysophosphatidicacid(plasmodium,C18:1) + linoleiccoenzymeA => phosphatidicacid(plasmodium,C18:1,C18:2) + CoenzymeA | cytosol | - | PKNH_1238000 | -
1-acylglycerol-3-phosphate O-acyltransferase 1 (C18:2,C18:2) | lysophosphatidicacid(plasmodium,C18:2) + linoleiccoenzymeA => phosphatidicacid(plasmodium,C18:2,C18:2) + CoenzymeA | cytosol | - | PKNH_1238000 | -